LWP-GS in an organism or community that the file does not name
Subsystem of BY (cumbof/muODE), a genome-scale metabolic model of an organism or community that the file does not name. It holds 3 reactions and 2 genes.

- ATP + Formate + Tetrahydrofolate => Phosphate + ADP + 10-Formyltetrahydrofolate in the cytosol. Formate:tetrahydrofolate ligase (ADP-forming) (EC 6.3.4.3), encoded by CM170637_1_3797.
- H2O + 5-10-Methenyltetrahydrofolate <=> H+ + 10-Formyltetrahydrofolate in the cytosol. 5,10-Methenyltetrahydrofolate 5-hydrolase(decyclizing) (EC 3.5.4.9), encoded by CM170637_1_2986.
- NADP + 5-10-Methylenetetrahydrofolate <=> NADPH + 5-10-Methenyltetrahydrofolate in the cytosol. 5,10-methylenetetrahydrofolate:NADP+ oxidoreductase (EC 1.5.1.5), encoded by CM170637_1_2986.